Triacylglycerol Metabolism TG(14:0/18:0/25:0) (SMP0007033, PW007891)

Organism: Saccharomyces cerevisiae
Category: Metabolite Pathway / Metabolic

Summary:
A triglyceride (TG, triacylglycerol, TAG, or triacylglyceride) is an ester derived from glycerol and three fatty acids. The biosynthesis of triacylglycerol is localized to the endoplasmic reticulum membrane and starts with glycerol 3-phosphate reacting with acyl-CoA through a glycerol-3-phosphate O-acyltransferase resulting in the release of lysophosphatidic acid (LPA). This, in turn, reacts with an acyl-CoA through a lipase complex resulting in the release of CoA and phosphatidic acid. Phosphatidic acid reacts with water through a phosphatidic acid phosphohydrolase 1 resulting in the release of a phosphate and a diacylglycerol. This reaction can be reversed through a CTP-dependent diacylglycerol kinase. The diacylglycerol reacts in the endoplasmic reticulum with an acyl-CoA through a diacylglycerol O-acyltransferase resulting in the release of coenzyme A and a triacylglycerol. Triacylglycerol metabolism begins with a reaction with water through lipase resulting in the release of a fatty acid, hydrogen ion, and a diacylglycerol. Diacylglycerol then reacts with a lipase 3 resulting in the release of a fatty acid and a monoacylglycerol. Monoacylglycerol reacts with monoglyceride lipase resulting in the release of a fatty acid in glycerol.

Reactions:
1. long-chain fatty acyl-CoA + Glycerol 3-phosphate => Coenzyme A + LPA(14:0/0:0); catalyst: Glycerol-3-phosphate O-acyltransferase (GPT2, SCT1); EC 2.3.1.15,2.3.1.42
2. long-chain fatty acyl-CoA + LPA(14:0/0:0) => Coenzyme A + PA(14:0/18:0); catalyst: oleoyl-CoA: lysophosphatidate acyltransferase (LOA1, ALE1, TGL4, SLC1, TGL5); EC 2.3.1.23,2.3.1.51
3. Water + PA(14:0/18:0) => DG(14:0/18:0/0:0) + Phosphate; catalyst: Phosphatidic acid phosphohydrolase 1 (PAH1); EC 3.1.3.4
4. DG(14:0/18:0/0:0) + Cytidine triphosphate => CDP + Hydrogen Ion + PA(14:0/18:0); catalyst: CTP-dependent diacylglycerol kinase 1 (DGK1); EC 2.7.1.174
5. DG(14:0/18:0/0:0) + long-chain fatty acyl-CoA => Coenzyme A + TG(14:0/18:0/25:0); catalyst: Diacylglycerol O-acyltransferase 1 (DGA1); EC 2.3.1.20,2.3.1.22
6. Water + TG(14:0/18:0/25:0) => DG(14:0/18:0/0:0) + Hydrogen Ion + Fatty Acid; catalyst: triacylglycerol lipase complex (TGL3, TGL4, TGL5, TGL1, TGL2); EC 3.1.1.13
7. Water + DG(14:0/18:0/0:0) => Palmitic acid + MG(25:0/0:0/0:0) + Hydrogen Ion; catalyst: Lipase 3 (TGL3); EC 3.1.1.3
8. DG(14:0/18:0/0:0) + MG(25:0/0:0/0:0) => TG(14:0/18:0/25:0)
9. Water + MG(25:0/0:0/0:0) => Glycerol + Palmitic acid + Hydrogen Ion; catalyst: Monoglyceride lipase (YJU3); EC 3.1.1.23
10. long-chain fatty acyl-CoA + Glycerol 3-phosphate => Coenzyme A + LPA(14:0/0:0); catalyst: glycerol-3-phosphate O-acyltransferase / dihydroxyacetone phosphate acyltransferase (GPT2); EC 2.3.1.15,2.3.1.42

Proteins:
Lipase 3 (TGL3, P40308); Lipase 2 (TGL2, P54857); Lipase 5 (TGL5, Q12043); Lipase 4 (TGL4, P36165); Diacylglycerol O-acyltransferase 1 (DGA1, Q08650); Sterol esterase TGL1 (TGL1, P34163); Monoglyceride lipase (YJU3, P28321); Glycerol-3-phosphate O-acyltransferase 2 (GPT2, P36148); Glycerol-3-phosphate O-acyltransferase 1 (SCT1, P32784); acyl-CoA:lyso-phospholipid acyltransferase (ALE1, Q08548); Probable 1-acyl-sn-glycerol-3-phosphate acyltransferase (SLC1, P33333); Lysophosphatidic acid:oleoyl-CoA acyltransferase 1 (LOA1, Q06508); glycerol-3-phosphate O-acyltransferase / dihydroxyacetone phosphate acyltransferase (GPT2, P36148); CTP-dependent diacylglycerol kinase 1 (DGK1, Q12382); Phosphatidic acid phosphohydrolase 1 (PAH1, P32567)

Metabolites:
CDP; Coenzyme A; Cytidine triphosphate; DG(14:0/18:0/0:0); Fatty Acid; Glycerol; Glycerol 3-phosphate; Hydrogen Ion; LPA(14:0/0:0); MG(25:0/0:0/0:0); PA(14:0/18:0); Palmitic acid; Phosphate; TG(14:0/18:0/25:0); Water; long-chain fatty acyl-CoA

References:
PMID 10515935, PMID 16916618, PMID 16267052, PMID 22345606, PMID 11544256, PMID 8196765, PMID 24374639, PMID 7608137, PMID 1332308, PMID 9169874, PMID 8972579, PMID 8203164, PMID 8408076, PMID 9169867